One subsystem of Lactobacillus johnsonii strain UMNLJ114 (Tjmoutinho/Lactobacillus), a genome-scale metabolic model of Lactobacillus johnsonii: 9 reactions and 7 genes.
The model file names no subsystems; reactions are grouped by the subsystem or pathway that their identifiers have in BiGG, VMH, KEGG or MetaCyc, so a group may be only a fragment of its pathway.

reaction | equation | compartment | EC | gene rule | PMID
alpha,alpha-Trehalose:orthophosphate beta-D-glucosyltransferase | Phosphate + TRHL <=> D-Glucose + beta-D-Glucose 1-phosphate | cytosol | 2.4.1.64 | 33959_._337_._peg_._1339 | -
Maltose:phosphate 1-beta-D-glucosyltransferase | Phosphate + Maltose <=> D-Glucose + beta-D-Glucose 1-phosphate | cytosol | 2.4.1.8 | 33959_._337_._peg_._1339 | -
Maltodextrin glucosidase (maltotriose) | H2O + Amylotriose <=> D-Glucose + Maltose | cytosol | 2.4.1.8, 3.2.1.20 | 33959_._337_._peg_._1341 | -
maltose glucohydrolase | H2O + Maltose => 2 D-Glucose | cytosol | 3.2.1.20 | 33959_._337_._peg_._1341 or 33959_._337_._peg_._560 | -
beta-D-Glucose 1-phosphate 1,6-phosphomutase | beta-D-Glucose 1-phosphate <=> beta-D-Glucose 6-phosphate | cytosol | 5.4.2.6 | 33959_._337_._peg_._1338 or 33959_._337_._peg_._1338 | -
cellobiose glucohydrolase | H2O + CELB => 2 beta-D-Glucose | cytosol | 3.2.1.21 | 33959_._337_._peg_._1358 | -
cellobiose glucohydrolase | H2O + CELB => 2 D-Glucose | cytosol | 3.2.1.21, 3.2.1.74 | 33959_._337_._peg_._1358 | -
sucrose:phosphate alpha-D-glucosyltransferase | Phosphate + Sucrose <=> D-Fructose + Glucose-1-phosphate | cytosol | 2.4.1.7 | 33959_._337_._peg_._2019 | -
3-phospho-D-glyceroyl-phosphate:alpha-D-glucose-1-phosphate 6-phosphotransferase | H+ + Glucose-1-phosphate + 1,3-Bisphospho-D-glycerate <=> 3-Phosphoglycerate + alpha-D-glucose-1,6-biphosphate | cytosol | 2.7.1.106 | 33959_._337_._peg_._770 | -

Genes: 33959_._337_._peg_._1341, 33959_._337_._peg_._560, 33959_._337_._peg_._1339, 33959_._337_._peg_._1358, 33959_._337_._peg_._770, 33959_._337_._peg_._1338, 33959_._337_._peg_._2019

Subsystem: Starch and sucrose metabolism